# Cardiolipin Biosynthesis CL(18:2(9Z,12Z)/20:4(5Z,8Z,11Z,14Z)/20:4(5Z,8Z,11Z,14Z)/16:1(9Z)) (SMP0079655, PW080671)

Organism: Bos taurus
Category: Metabolic

## Summary
Cardiolipin (CL) is an important component of the inner mitochondrial membrane where it constitutes about 20% of the total lipid composition. It is essential for the optimal function of numerous enzymes that are involved in mitochondrial energy metabolism. (Wikipedia) Cardiolipin biosynthesis occurs mainly in the mitochondria, but there also exists an alternative synthesis route for CDP-diacylglycerol that takes place in the endoplasmic reticulum. This second route may supplement this pathway. All membrane-localized enzymes are coloured dark green in the image. First, dihydroxyacetone phosphate (or glycerone phosphate) from glycolysis is used by the cytosolic enzyme glycerol-3-phosphate dehydrogenase [NAD(+)] to synthesize sn-glycerol 3-phosphate. Second, the mitochondrial outer membrane enzyme glycerol-3-phosphate acyltransferase esterifies an acyl-group to the sn-1 position of sn-glycerol 3-phosphate to form 1-acyl-sn-glycerol 3-phosphate (lysophosphatidic acid or LPA). Third, the enzyme 1-acyl-sn-glycerol-3-phosphate acyltransferase converts LPA into phosphatidic acid (PA or 1,2-diacyl-sn-glycerol 3-phosphate) by esterifying an acyl-group to the sn-2 position of the glycerol backbone. PA is then transferred to the inner mitochondrial membrane to continue cardiolipin synthesis. Fourth, magnesium-dependent phosphatidate cytidylyltransferase catalyzes the conversion of PA into CDP-diacylglycerol. Fifth, CDP-diacylglycerol--glycerol-3-phosphate 3-phosphatidyltransferase synthesizes phosphatidylglycerophosphate (PGP). Sixth, phosphatidylglycerophosphatase and protein-tyrosine phosphatase dephosphorylates PGP to form phosphatidylglycerol (PG). Last, cardiolipin synthase catalyzes the synthesis of cardiolipin by transferring a phosphatidyl group from a second CDP-diacylglycerol to PG. It requires a divalent metal cation cofactor.

## Proteins
Glycerol-3-phosphate dehydrogenase [NAD(+)], cytoplasmic (GPD1, Q5EA88); Phosphatidate cytidylyltransferase 2 (CDS2, A0JNC1); Dihydroxyacetone phosphate acyltransferase (GNPAT, A4IF87); CDP-diacylglycerol--glycerol-3-phosphate 3-phosphatidyltransferase, mitochondrial (PGS1, Q2KJ28); CRLS1 protein (CRLS1, A5PJS7); Protein tyrosine phosphatase, mitochondrial 1 (PTPMT1, Q2NKZ7); 1-acyl-sn-glycerol-3-phosphate acyltransferase delta (AGPAT4, Q5E9R2)

## Metabolites
Arachidonyl-CoA; CDP-DG(18:2(9Z,12Z)/20:4(5Z,8Z,11Z,14Z)); CDP-DG(20:4(5Z,8Z,11Z,14Z)/16:1(9Z)); CL(18:2(9Z,12Z)/20:4(5Z,8Z,11Z,14Z)/20:4(5Z,8Z,11Z,14Z)/16:1(9Z)); Coenzyme A; Cytidine monophosphate; Cytidine triphosphate; Dihydroxyacetone phosphate; Glycerol 3-phosphate; Hydrogen Ion; LPA(18:2(9Z,12Z)/0:0); Linoleoyl-CoA; NAD; NADH; PA(18:2(9Z,12Z)/20:4(5Z,8Z,11Z,14Z)); PG(18:2(9Z,12Z)/20:4(5Z,8Z,11Z,14Z)); PGP(18:2(9Z,12Z)/20:4(5Z,8Z,11Z,14Z)); Phosphate; Pyrophosphate; Water

## Steps
1. NADH + Dihydroxyacetone phosphate + Hydrogen Ion => NAD + Glycerol 3-phosphate; catalysed by Glycerol-3-phosphate dehydrogenase [NAD(+)], cytoplasmic (GPD1)
2. Linoleoyl-CoA + Glycerol 3-phosphate => Coenzyme A + LPA(18:2(9Z,12Z)/0:0); catalysed by Dihydroxyacetone phosphate acyltransferase (GNPAT)
3. Arachidonyl-CoA + LPA(18:2(9Z,12Z)/0:0) => Coenzyme A + PA(18:2(9Z,12Z)/20:4(5Z,8Z,11Z,14Z)); catalysed by 1-acyl-sn-glycerol-3-phosphate acyltransferase delta (AGPAT4)
4. Transport: PA(18:2(9Z,12Z)/20:4(5Z,8Z,11Z,14Z)) [Mitochondrial Outer Membrane] => PA(18:2(9Z,12Z)/20:4(5Z,8Z,11Z,14Z)) [Mitochondrial Inner Membrane]
5. Cytidine triphosphate + PA(18:2(9Z,12Z)/20:4(5Z,8Z,11Z,14Z)) => CDP-DG(18:2(9Z,12Z)/20:4(5Z,8Z,11Z,14Z)) + Pyrophosphate; catalysed by Phosphatidate cytidylyltransferase 2 (CDS2); EC 2.7.7.41
6. CDP-DG(18:2(9Z,12Z)/20:4(5Z,8Z,11Z,14Z)) + Glycerol 3-phosphate => Cytidine monophosphate + PGP(18:2(9Z,12Z)/20:4(5Z,8Z,11Z,14Z)); catalysed by CDP-diacylglycerol--glycerol-3-phosphate 3-phosphatidyltransferase, mitochondrial (PGS1); EC 2.7.8.5
7. Water + PGP(18:2(9Z,12Z)/20:4(5Z,8Z,11Z,14Z)) => PG(18:2(9Z,12Z)/20:4(5Z,8Z,11Z,14Z)) + Phosphate; catalysed by Protein tyrosine phosphatase, mitochondrial 1 (PTPMT1)
8. PG(18:2(9Z,12Z)/20:4(5Z,8Z,11Z,14Z)) + CDP-DG(20:4(5Z,8Z,11Z,14Z)/16:1(9Z)) => Cytidine monophosphate + CL(18:2(9Z,12Z)/20:4(5Z,8Z,11Z,14Z)/20:4(5Z,8Z,11Z,14Z)/16:1(9Z)); catalysed by CRLS1 protein (CRLS1)

## Linked pathways
Glycolysis via Dihydroxyacetone phosphate